A KEGG organism pathway
Organism: Halovivax ruber (Prokaryotes > Archaea > Methanobacteriota > Halovivax)
Derived from the reference map by orthology, which does not show that the pathway is active here.

Reaction sequence 1:
1. Pyruvate => (S)-2-Acetolactate. (S)-2-Acetolactate + CO2 <=> 2 Pyruvate (R00226, EC 2.2.1.6). Catalysed by acetolactate synthase I/II/III large subunit: Halru_0018, Halru_0884, Halru_1670, Halru_2609, Halru_3042; acetolactate synthase I/III small subunit: Halru_2610.
2. (S)-2-Acetolactate <=> 3-Hydroxy-3-methyl-2-oxobutanoic acid (R05071, EC 1.1.1.86). Catalysed by ketol-acid reductoisomerase: Halru_2611.
3. 3-Hydroxy-3-methyl-2-oxobutanoic acid => (R)-2,3-Dihydroxy-3-methylbutanoate. (R)-2,3-Dihydroxy-3-methylbutanoate + NADP+ <=> 3-Hydroxy-3-methyl-2-oxobutanoic acid + NADPH + H+ (R04440, EC 1.1.1.86). Catalysed by ketol-acid reductoisomerase: Halru_2611.
Alternative to steps 2-3: (S)-2-Acetolactate => (R)-2,3-Dihydroxy-3-methylbutanoate. (R)-2,3-Dihydroxy-3-methylbutanoate + NADP+ <=> (S)-2-Acetolactate + NADPH + H+ (R04439, EC 1.1.1.86). Catalysed by ketol-acid reductoisomerase: Halru_2611.
4. (R)-2,3-Dihydroxy-3-methylbutanoate => 3-Methyl-2-oxobutanoic acid. (R)-2,3-Dihydroxy-3-methylbutanoate <=> 3-Methyl-2-oxobutanoic acid + H2O (R04441, EC 4.2.1.9). Catalysed by dihydroxy-acid dehydratase: Halru_2616.
5. 3-Methyl-2-oxobutanoic acid <=> L-Valine. L-Valine + 2-Oxoglutarate <=> 3-Methyl-2-oxobutanoic acid + L-Glutamate (R01214, EC 2.6.1.42). Catalysed by branched-chain amino acid aminotransferase: Halru_2252, Halru_2466.
6. New starting compound: 2-Oxobutanoate => (S)-2-Aceto-2-hydroxybutanoate. Pyruvate + 2-Oxobutanoate <=> (S)-2-Aceto-2-hydroxybutanoate + CO2 (R08648, EC 2.2.1.6). Catalysed by acetolactate synthase I/II/III large subunit: Halru_0018, Halru_0884, Halru_1670, Halru_2609, Halru_3042; acetolactate synthase I/III small subunit: Halru_2610.
7. (S)-2-Aceto-2-hydroxybutanoate <=> (R)-3-Hydroxy-3-methyl-2-oxopentanoate (R05069, EC 1.1.1.86). Catalysed by ketol-acid reductoisomerase: Halru_2611.
8. (R)-3-Hydroxy-3-methyl-2-oxopentanoate => (R)-2,3-Dihydroxy-3-methylpentanoate. (R)-2,3-Dihydroxy-3-methylpentanoate + NADP+ <=> (R)-3-Hydroxy-3-methyl-2-oxopentanoate + NADPH + H+ (R05068, EC 1.1.1.86). Catalysed by ketol-acid reductoisomerase: Halru_2611.
9. (R)-2,3-Dihydroxy-3-methylpentanoate => (S)-3-Methyl-2-oxopentanoic acid. (R)-2,3-Dihydroxy-3-methylpentanoate <=> (S)-3-Methyl-2-oxopentanoic acid + H2O (R05070, EC 4.2.1.9). Catalysed by dihydroxy-acid dehydratase: Halru_2616.
10. (S)-3-Methyl-2-oxopentanoic acid <=> L-Isoleucine. L-Isoleucine + 2-Oxoglutarate <=> (S)-3-Methyl-2-oxopentanoic acid + L-Glutamate (R02199, EC 2.6.1.42). Catalysed by branched-chain amino acid aminotransferase: Halru_2252, Halru_2466.

Reaction sequence 2:
1. Oxaloacetate + Acetyl-CoA => Citrate. Citrate + CoA <=> Acetyl-CoA + H2O + Oxaloacetate (R00351, EC 2.3.3.1). Catalysed by citrate synthase: Halru_2350, Halru_2562.
2. Citrate => Isocitrate. Citrate <=> cis-Aconitate + H2O (R01325, EC 4.2.1.3). Catalysed by aconitate hydratase: Halru_0544, Halru_1218. Then: Isocitrate <=> cis-Aconitate + H2O (R01900, EC 4.2.1.3). Catalysed by aconitate hydratase: Halru_0544, Halru_1218. Alternatively: Citrate <=> Isocitrate (R01324, EC 4.2.1.3). Catalysed by aconitate hydratase: Halru_0544, Halru_1218.
3. Isocitrate => 2-Oxoglutarate. Isocitrate + NADP+ <=> Oxalosuccinate + NADPH + H+ (R01899, EC 1.1.1.42). Catalysed by isocitrate dehydrogenase: Halru_0939. Then: Oxalosuccinate <=> 2-Oxoglutarate + CO2 (R00268, EC 1.1.1.42). Catalysed by isocitrate dehydrogenase: Halru_0939. Alternatively: Isocitrate + NADP+ <=> 2-Oxoglutarate + CO2 + NADPH + H+ (R00267, EC 1.1.1.42). Catalysed by isocitrate dehydrogenase: Halru_0939.

Reaction sequence 3:
1. L-Glutamate => LysW-L-glutamate. L-Glutamate + alpha-Aminoadipate carrier protein LysW + ATP <=> LysW-L-glutamate + ADP + Orthophosphate (R10929, EC 6.3.2.60). Catalysed by glutamate---[amino group carrier protein] ligase: Halru_0399.
2. LysW-L-glutamate => LysW-L-glutamyl 5-phosphate. LysW-L-glutamate + ATP <=> LysW-L-glutamyl 5-phosphate + ADP (R10930, EC 2.7.2.19). Catalysed by [amino group carrier protein]-L-2-aminoadipate/L-glutamate 6-kinase: Halru_0401.
3. LysW-L-glutamyl 5-phosphate => LysW-L-glutamate 5-semialdehyde. LysW-L-glutamyl 5-phosphate + NADPH + H+ <=> LysW-L-glutamate 5-semialdehyde + NADP+ + Orthophosphate (R10931, EC 1.2.1.106). Catalysed by [amino group carrier protein]-6-phospho-L-2-aminoadipate/5-phospho-L-glutamate reductase: Halru_0400.
4. LysW-L-glutamate 5-semialdehyde => LysW-L-ornithine. LysW-L-glutamate 5-semialdehyde + L-Glutamate <=> LysW-L-ornithine + 2-Oxoglutarate (R10932, EC 2.6.1.-). Catalysed by [amino-group carrier protein]-gamma-(L-lysyl/L-ornithyl)-L-glutamate aminotransferase: Halru_0402.
5. LysW-L-ornithine => L-Ornithine. LysW-L-ornithine + H2O <=> L-Ornithine + alpha-Aminoadipate carrier protein LysW (R10933, EC 3.5.1.132). Catalysed by [amino group carrier protein]-lysine/ornithine hydrolase: Halru_0403.

Reaction sequence 4 (genes listed for only part of it):
1. L-2-Aminoadipate => LysW-gamma-L-alpha-aminoadipate. Reaction R09775. No gene is listed for this step.
2. LysW-gamma-L-alpha-aminoadipate => LysW-gamma-L-alpha-aminoadipyl 6-phosphate. LysW-gamma-L-alpha-aminoadipate + ATP <=> LysW-gamma-L-alpha-aminoadipyl 6-phosphate + ADP (R09776, EC 2.7.2.17). Catalysed by [amino group carrier protein]-L-2-aminoadipate/L-glutamate 6-kinase: Halru_0401.
3. LysW-gamma-L-alpha-aminoadipyl 6-phosphate => LysW-gamma-L-alpha-aminoadipate 6-semialdehyde. LysW-gamma-L-alpha-aminoadipyl 6-phosphate + NADPH + H+ <=> LysW-gamma-L-alpha-aminoadipate 6-semialdehyde + NADP+ + Orthophosphate (R09777, EC 1.2.1.103). Catalysed by [amino group carrier protein]-6-phospho-L-2-aminoadipate/5-phospho-L-glutamate reductase: Halru_0400.
4. LysW-gamma-L-alpha-aminoadipate 6-semialdehyde => LysW-gamma-L-lysine. LysW-gamma-L-alpha-aminoadipate 6-semialdehyde + L-Glutamate <=> LysW-gamma-L-lysine + 2-Oxoglutarate (R09778, EC 2.6.1.118). Catalysed by [amino-group carrier protein]-gamma-(L-lysyl/L-ornithyl)-L-glutamate aminotransferase: Halru_0402.
5. LysW-gamma-L-lysine => L-Lysine. LysW-gamma-L-lysine + H2O <=> L-Lysine + alpha-Aminoadipate carrier protein LysW (R09779, EC 3.5.1.130). Catalysed by [amino group carrier protein]-lysine/ornithine hydrolase: Halru_0403.

Reaction sequence 5 (genes listed for only part of it):
1. Pyruvate => (R)-2-Methylmalate. Reaction R07399. No gene is listed for this step.
2. (R)-2-Methylmalate => 2-Methylmaleate. (R)-2-Methylmalate <=> 2-Methylmaleate + H2O (R03896, EC 4.2.1.35). Catalysed by 3-isopropylmalate/(R)-2-methylmalate dehydratase large subunit: Halru_2613; 3-isopropylmalate/(R)-2-methylmalate dehydratase small subunit: Halru_2614.
3. 2-Methylmaleate => D-erythro-3-Methylmalate. 2-Methylmaleate + H2O <=> D-erythro-3-Methylmalate (R03898, EC 4.2.1.35). Catalysed by 3-isopropylmalate/(R)-2-methylmalate dehydratase large subunit: Halru_2613; 3-isopropylmalate/(R)-2-methylmalate dehydratase small subunit: Halru_2614.
4. D-erythro-3-Methylmalate => 2-Oxobutanoate. 2-Oxobutanoate + CO2 + NADH + H+ <=> D-erythro-3-Methylmalate + NAD+ (R00994, EC 1.1.1.85). Catalysed by 3-isopropylmalate dehydrogenase: Halru_2615.

Reaction sequence 6 (genes listed for only part of it):
1. 3-Methyl-2-oxobutanoic acid + Acetyl-CoA => alpha-Isopropylmalate. Reaction R01213. No gene is listed for this step.
2. alpha-Isopropylmalate => (2R,3S)-3-Isopropylmalate. alpha-Isopropylmalate <=> 2-Isopropylmaleate + H2O (R03968, EC 4.2.1.33). Catalysed by 3-isopropylmalate/(R)-2-methylmalate dehydratase large subunit: Halru_2613; 3-isopropylmalate/(R)-2-methylmalate dehydratase small subunit: Halru_2614. Then: (2R,3S)-3-Isopropylmalate <=> 2-Isopropylmaleate + H2O (R04001, EC 4.2.1.33). Catalysed by 3-isopropylmalate/(R)-2-methylmalate dehydratase large subunit: Halru_2613; 3-isopropylmalate/(R)-2-methylmalate dehydratase small subunit: Halru_2614.
3. (2R,3S)-3-Isopropylmalate => 4-Methyl-2-oxopentanoate. (2R,3S)-3-Isopropylmalate + NAD+ <=> (2S)-2-Isopropyl-3-oxosuccinate + NADH + H+ (R04426, EC 1.1.1.85). Catalysed by 3-isopropylmalate dehydrogenase: Halru_2615. Then: 4-Methyl-2-oxopentanoate + CO2 <=> (2S)-2-Isopropyl-3-oxosuccinate (R01652). Non-enzymatic.

Further reactions:
N-Acetylornithine => L-Ornithine. N-Acetylornithine + H2O <=> Acetate + L-Ornithine (R00669, EC 3.5.1.16). Catalysed by acetylornithine deacetylase: Halru_0310.
L-Aspartate => 4-Phospho-L-aspartate. ATP + L-Aspartate <=> ADP + 4-Phospho-L-aspartate (R00480, EC 2.7.2.4). Catalysed by aspartate kinase: Halru_3188.
4-Phospho-L-aspartate => L-Aspartate 4-semialdehyde. L-Aspartate 4-semialdehyde + Orthophosphate + NADP+ <=> 4-Phospho-L-aspartate + NADPH + H+ (R02291, EC 1.2.1.11). Catalysed by aspartate-semialdehyde dehydrogenase: Halru_1709.
Links 2-Oxoglutarate + L-Phenylalanine and L-Glutamate + Phenylpyruvate. L-Phenylalanine + 2-Oxoglutarate <=> Phenylpyruvate + L-Glutamate (R00694, EC 2.6.1.1). Catalysed by aspartate aminotransferase: Halru_0809, Halru_1805, Halru_2274.
Links 2-Oxoglutarate + L-Tyrosine and L-Glutamate + 3-(4-Hydroxyphenyl)pyruvate. L-Tyrosine + 2-Oxoglutarate <=> 3-(4-Hydroxyphenyl)pyruvate + L-Glutamate (R00734, EC 2.6.1.1). Catalysed by aspartate aminotransferase: Halru_0809, Halru_1805, Halru_2274.
2-Oxoglutarate => Succinyl-CoA. 2 Reduced ferredoxin + Succinyl-CoA + CO2 + 2 H+ <=> 2 Oxidized ferredoxin + 2-Oxoglutarate + CoA (R01197, EC 1.2.7.11, 1.2.7.3). Catalysed by 2-oxoglutarate/2-oxoacid ferredoxin oxidoreductase subunit alpha: Halru_1808; 2-oxoglutarate/2-oxoacid ferredoxin oxidoreductase subunit beta: Halru_1807.
2-Oxoglutarate => Succinyl-CoA. 2-Oxoglutarate + CoA + NAD+ <=> Succinyl-CoA + CO2 + NADH + H+ (R08549, EC 1.2.1.105). Catalysed by dihydrolipoyl dehydrogenase: Halru_0171.
2-Oxoadipate => Glutaryl-CoA. 2-Oxoadipate + CoA + NAD+ <=> Glutaryl-CoA + CO2 + NADH + H+ (R01933, EC 1.2.1.-). Catalysed by dihydrolipoyl dehydrogenase: Halru_0171.
2-Oxoadipate <=> L-2-Aminoadipate. L-2-Aminoadipate + 2-Oxoglutarate <=> 2-Oxoadipate + L-Glutamate (R01939, EC 2.6.1.39). Catalysed by 2-aminoadipate transaminase: Halru_1837.
Pyruvate => Acetyl-CoA. Pyruvate + CoA + NAD+ <=> Acetyl-CoA + CO2 + NADH + H+ (R00209, EC 1.2.1.104). Catalysed by pyruvate dehydrogenase E1 component subunit alpha: Halru_0167, Halru_3053; pyruvate dehydrogenase E1 component subunit beta: Halru_0168, Halru_3052; dihydrolipoyl dehydrogenase: Halru_0171; pyruvate dehydrogenase E2 component (dihydrolipoyllysine-residue acetyltransferase): Halru_0169.
Pyruvate => Acetyl-CoA. 2 Reduced ferredoxin + Acetyl-CoA + CO2 + 2 H+ <=> 2 Oxidized ferredoxin + Pyruvate + CoA (R01196, EC 1.2.7.1, 1.2.7.11). Catalysed by pyruvate ferredoxin oxidoreductase alpha subunit: Halru_1040; pyruvate ferredoxin oxidoreductase beta subunit: Halru_1041; 2-oxoglutarate/2-oxoacid ferredoxin oxidoreductase subunit alpha: Halru_1808; 2-oxoglutarate/2-oxoacid ferredoxin oxidoreductase subunit beta: Halru_1807.
3-Methyl-2-oxobutanoic acid => 2-Methylpropanoyl-CoA. 3-Methyl-2-oxobutanoic acid + CoA + NAD+ <=> 2-Methylpropanoyl-CoA + CO2 + NADH + H+ (R01210, EC 1.2.1.25). Catalysed by dihydrolipoyl dehydrogenase: Halru_0171.
2-Oxobutanoate => Propanoyl-CoA. 2 Oxidized ferredoxin + 2-Oxobutanoate + CoA <=> 2 Reduced ferredoxin + Propanoyl-CoA + CO2 + 2 H+ (R01199, EC 1.2.7.1). Catalysed by pyruvate ferredoxin oxidoreductase alpha subunit: Halru_1040; pyruvate ferredoxin oxidoreductase beta subunit: Halru_1041.
2-Oxobutanoate <=> (S)-2-Aminobutanoate. (S)-2-Aminobutanoate + 2-Oxoglutarate <=> 2-Oxobutanoate + L-Glutamate (R10991, EC 2.6.1.42). Catalysed by branched-chain amino acid aminotransferase: Halru_2252, Halru_2466.
(S)-3-Methyl-2-oxopentanoic acid => (S)-2-Methylbutanoyl-CoA. (S)-3-Methyl-2-oxopentanoic acid + CoA + NAD+ <=> (S)-2-Methylbutanoyl-CoA + CO2 + NADH + H+ (R03171, EC 1.2.1.25). Catalysed by dihydrolipoyl dehydrogenase: Halru_0171.
Oxaloacetate <=> L-Aspartate. L-Aspartate + 2-Oxoglutarate <=> Oxaloacetate + L-Glutamate (R00355, EC 2.6.1.1). Catalysed by aspartate aminotransferase: Halru_0809, Halru_1805, Halru_2274.
alpha-Isopropylmalate => (2R,3S)-3-Isopropylmalate. (2R,3S)-3-Isopropylmalate <=> alpha-Isopropylmalate (R10170, EC 4.2.1.33). Catalysed by 3-isopropylmalate/(R)-2-methylmalate dehydratase large subunit: Halru_2613; 3-isopropylmalate/(R)-2-methylmalate dehydratase small subunit: Halru_2614.
(2R,3S)-3-Isopropylmalate => 4-Methyl-2-oxopentanoate. (2R,3S)-3-Isopropylmalate + NAD+ <=> 4-Methyl-2-oxopentanoate + CO2 + NADH + H+ (R10052, EC 1.1.1.85). Catalysed by 3-isopropylmalate dehydrogenase: Halru_2615.
4-Methyl-2-oxopentanoate <=> L-Leucine. L-Leucine + 2-Oxoglutarate <=> 4-Methyl-2-oxopentanoate + L-Glutamate (R01090, EC 2.6.1.42). Catalysed by branched-chain amino acid aminotransferase: Halru_2252, Halru_2466.
4-Methyl-2-oxopentanoate => 3-Methylbutanoyl-CoA. 4-Methyl-2-oxopentanoate + CoA + NAD+ <=> 3-Methylbutanoyl-CoA + CO2 + NADH + H+ (R01651, EC 1.2.1.25). Catalysed by dihydrolipoyl dehydrogenase: Halru_0171.
L-Alanine <=> Pyruvate. L-Alanine + Glyoxylate <=> Pyruvate + Glycine (R00369, EC 2.6.1.44, 2.6.1.-). Catalysed by alanine-glyoxylate transaminase / serine-glyoxylate transaminase / serine-pyruvate transaminase: Halru_1487; 2-aminoadipate transaminase: Halru_1837.
2-(2'-Methylthio)ethylmalic acid <=> 3-(2'-Methylthio)ethylmalic acid (R08620, EC 4.2.1.170). Catalysed by 3-isopropylmalate/(R)-2-methylmalate dehydratase large subunit: Halru_2613.
Links 2-Oxo-5-methylthiopentanoic acid and Homomethionine. 2-Oxo-5-methylthiopentanoic acid + L-Amino acid <=> Homomethionine + 2-Oxo acid (R08622, EC 2.6.1.-). Catalysed by branched-chain amino acid aminotransferase: Halru_2252, Halru_2466.
2-(3'-Methylthio)propylmalic acid <=> 3-(3'-Methylthio)propylmalic acid (R08624, EC 4.2.1.170). Catalysed by 3-isopropylmalate/(R)-2-methylmalate dehydratase large subunit: Halru_2613.
Links 2-Oxo-6-methylthiohexanoic acid and Dihomomethionine. 2-Oxo-6-methylthiohexanoic acid + L-Amino acid <=> Dihomomethionine + 2-Oxo acid (R08626, EC 2.6.1.-). Catalysed by branched-chain amino acid aminotransferase: Halru_2252, Halru_2466.
2-(4'-Methylthio)butylmalic acid <=> 3-(4'-Methylthio)butylmalic acid (R08628, EC 4.2.1.170). Catalysed by 3-isopropylmalate/(R)-2-methylmalate dehydratase large subunit: Halru_2613.
2-(5'-Methylthio)pentylmalic acid <=> 3-(5'-Methylthio)pentylmalic acid (R08634, EC 4.2.1.170). Catalysed by 3-isopropylmalate/(R)-2-methylmalate dehydratase large subunit: Halru_2613.
2-(6'-Methylthio)hexylmalic acid <=> 3-(6'-Methylthio)hexylmalic acid (R08641, EC 4.2.1.170). Catalysed by 3-isopropylmalate/(R)-2-methylmalate dehydratase large subunit: Halru_2613.
2-(7'-Methylthio)heptylmalic acid <=> 3-(7'-Methylthio)heptylmalic acid (R08645, EC 4.2.1.170). Catalysed by 3-isopropylmalate/(R)-2-methylmalate dehydratase large subunit: Halru_2613.

Name of this pathway: 2-Oxocarboxylic acid metabolism - Halovivax ruber
KEGG pathway hru01210
Class: Pathway map

2-Oxocarboxylic acids, also called 2-oxo acids and alpha-keto acids, are the most elementary set of metabolites that includes pyruvate (2-oxopropanoate), 2-oxobutanoate, oxaloacetate (2-oxosuccinate) and 2-oxoglutarate. This diagram illustrates the architecture of chain extension and modification reaction modules for 2-oxocarboxylic acids. The chain extension module RM001 is a tricarboxylic pathway where acetyl-CoA derived carbon is used to extend the chain length by one. The chain modification modules RM002 (including RM032) and RM033, together with a reductive amination step (RC00006 or RC00036), generate basic and branched-chain amino acids, respectively. The modification module RM030 is used in the biosynthesis of glucosinolates, a class of plant secondary metabolites, for conversion to oxime followed by addition of thio-glucose moiety. Furthermore, the chain extension from 2-oxoadipate to 2-oxosuberate is followed by coenzyme B biosynthesis in methonogenic archaea.

Modules complete in this genome:
Valine/isoleucine biosynthesis, pyruvate => valine / 2-oxobutanoate => isoleucine (M00019)
Citrate cycle, first carbon oxidation, oxaloacetate => 2-oxoglutarate (M00010)
Citrate cycle, second carbon oxidation, 2-oxoglutarate => oxaloacetate (M00011)
Ornithine biosynthesis, mediated by LysW, glutamate => ornithine (M00763)
Pyruvate oxidation, pyruvate => acetyl-CoA (M00307)
